superpathway of chorismate metabolism in Limosilactobacillus fermentum
Subsystem of Lactobacillus fermentum strain MTCC 25067 (Tjmoutinho/Lactobacillus), a genome-scale metabolic model of Limosilactobacillus fermentum. It holds 3 reactions and 1 gene.
The model file names no subsystems; reactions are grouped by the subsystem or pathway that their identifiers have in BiGG, VMH, KEGG or MetaCyc, so a group may be only a fragment of its pathway.

reaction | equation | compartment | EC | gene rule | PMID
GTP 7,8-8,9-dihydrolase | H2O + GTP -> Formate + H+ + 7,8-Dihydroneopterin 3'-triphosphate | cytosol | 3.5.4.16 | 1613_._155_._peg_._1441 | -
1,4-dihydroxy-2-naphthoate octaprenyltransferase | 1-4-Dihydroxy-2-naphthoate + Farnesylfarnesylgeraniol -> CO2 + PPi + 2-Demethylmenaquinol 8 | cytosol | 2.5.1.74 | - | -
S-adenosylmethione:2-demthylmenaquinole methyltransferase (menaquinone 8) | S-Adenosyl-L-methionine + 2-Demethylmenaquinol 8 -> S-Adenosyl-homocysteine + H+ + Menaquinol 8 | cytosol | 2.1.1.163 | - | -